292.416 (emmamglass/ProbioticsAndWomensHealth): Ethylbenzene degradation
Organism: Burkholderia cepacia
7 reactions and 8 genes.
The model file names no subsystems; reactions are grouped by the subsystem or pathway that their identifiers have in BiGG, VMH, KEGG or MetaCyc, so a group may be only a fragment of its pathway.
Gene identifiers with a prefix, such as bcep:APZ15_32860, appear to be sequence matches in KEGG and can belong to other species.

- Ethylenzene => Styrene + 2 H+ in the cytosol. rxn03724 (EC 1.14.12.12), encoded by bcep:APZ15_32860.
- NADH + O2 + H+ + Ethylenzene => (S)-1-Phenylethanol + H2O + NAD in the cytosol. rxn11656 (EC 1.14.12.12), encoded by bcep:APZ15_32860.
- NADH + O2 + H+ + (S)-1-Phenylethanol => Acetophenone + 2 H2O + NAD in the cytosol. rxn11657 (EC 1.14.12.12), encoded by bcep:APZ15_32860.
- O2 + 2 Acetophenone => 2 2-Hydroxyacetophenone in the cytosol. rxn03727 (EC 1.14.12.12), encoded by bcep:APZ15_32860.
- Benzoyl acetate + H+ => CO2 + Acetophenone in the cytosol. Acetophenone: carbon-dioxide ligase (EC 6.4.1.-, 6.4.1.8), encoded by eba:c1A200 or eba:c1A100.
- Benzoyl acetyl-CoA + CoA <=> Benzoyl-CoA + Acetyl-CoA in the cytosol. R05506 (EC 2.3.1.-, 2.3.1.16), encoded by bcep:APZ15_06265 or bcep:APZ15_32915 or bcep:APZ15_23395 or bcep:APZ15_01455.
- NADH + O2 + H+ + Ethylenzene => cis-1,2-Dihydro-3-ethylcatechol + NAD in the cytosol. rxn03740 (EC 1.14.12.-), encoded by axo:NH44784_015841.